Citric acid cycle in Escherichia coli PA40
Subsystem of AGORA2 Escherichia coli PA40, a genome-scale metabolic model of Escherichia coli PA40, version 2.01. It holds 23 reactions and 31 genes.

- Citrate <-> cis-Aconitate + H2O in the cytosol. aconitase (half-reaction A, Citrate hydro-lyase) (EC 4.2.1.3), encoded by BE99_RS23665 or (BE99_RS15820 and BE99_RS15820).
- cis-Aconitate + H2O <-> Isocitrate in the cytosol. aconitase (half-reaction B, Isocitrate hydro-lyase) (EC 4.2.1.3), encoded by BE99_RS23665 or (BE99_RS15820 and BE99_RS15820).
- Isocitrate + NAD+ -> 2-Oxoglutarate + CO2 + NADH in the cytosol. isocitrate dehydrogenase NAD irreversible, no gene assigned.
- 2-Oxoglutarate + H+ + Thiamine diphosphate -> 3-Carboxy-1-hydroxypropyl-ThPP + CO2 in the cytosol. 2-oxoglutarate dehydrogenase (EC 1.2.4.2), encoded by 1005508.3.1008_11.peg or 1005508.3.1009_12.peg or 1005508.3.316_13.peg.
- 3-Carboxy-1-hydroxypropyl-ThPP + lipoamide <-> S-Succinyldihydrolipoamide + Thiamine diphosphate in the cytosol. 3-Carboxy-1-hydroxypropyl-ThPP:lipoamide (EC 1.2.4.2), encoded by 1005508.3.1008_11.peg or 1005508.3.1009_12.peg or 1005508.3.316_13.peg.
- Isocitrate + NADP+ -> 2-Oxoglutarate + CO2 + NADPH in the cytosol. Isocitrate Dehydrogenase (NADP) (EC 1.1.1.42), encoded by 1005508.3.1932_7.peg.
- Isocitrate -> glyoxylate + Succinate in the cytosol. Isocitrate lyase (EC 4.1.3.1), encoded by 1005508.3.5329_41.peg.
- FAD + Succinate -> FADH2 + Fumarate in the cytosol. succinate dehydrogenase, no gene assigned.
- Fumarate + Menaquinol 8 -> Menaquinone 8 + Succinate in the cytosol. fumarate reductase (EC 1.3.99.1), encoded by 1005508.3.5509_26.peg or 1005508.3.5510_24.peg.
- Menaquinone 8 + Succinate -> Fumarate + Menaquinol 8 in the cytosol. succinate dehydrogenase (irreversible) (menaquinone8), encoded by 1005508.3.1003_29.peg or 1005508.3.1004_33.peg.
- 2-Demethylmenaquinol 8 + Fumarate -> 2-Demethylmenaquinone 8 + Succinate in the cytosol. fumarate reductase (EC 1.3.99.1), encoded by 1005508.3.5509_26.peg or 1005508.3.5510_24.peg.
- Ubiquinone-8 + Succinate -> Fumarate + Ubiquinol-8 in the cytosol. succinate dehydrogenase (irreversible) (EC 1.3.5.2), encoded by 1005508.3.1003_29.peg or 1005508.3.1004_33.peg.
- Fumarate + Ubiquinol-8 -> Ubiquinone-8 + Succinate in the cytosol. fumarate reductase (EC 1.3.99.1), no gene assigned.
- ATP + CoA + Succinate <-> ADP + phosphate + Succinyl-CoA in the cytosol. succinyl-CoA synthetase (ADP-forming) (EC 6.2.1.5), encoded by 1005508.3.1010_21.peg or 1005508.3.1011_20.peg.
- dihydrolipoamide + Succinyl-CoA -> S-Succinyldihydrolipoamide + CoA in the cytosol. succinyl-CoA:enzyme N6-(dihydrolipoyl)lysine S-succinyltransferase, irreversible, encoded by 1005508.3.1008_11.peg or 1005508.3.1009_12.peg or 1005508.3.316_13.peg.
- Fumarate + H2O <-> L-malate in the cytosol. Fumarase (EC 4.2.1.2), encoded by 1005508.3.1016_37.peg or 1005508.3.2542_36.peg or 1005508.3.2543_34.peg or 1005508.3.5476_35.peg or 1005508.3.5494_36.peg.
- FAD + L-malate -> FADH2 + Oxaloacetate in the cytosol. (S)-Malate:FAD oxidoreductase, irreversible, encoded by BE99_RS10245.
- L-malate + NAD+ <-> H+ + NADH + Oxaloacetate in the cytosol. Malate Dehydrogenase (EC 1.1.1.299, 1.1.1.37), encoded by 1005508.3.4456_38.peg.
- Citrate + CoA + H+ <-> Acetyl-CoA + H2O + Oxaloacetate in the cytosol. Oxaloacetate synthase, reversible (EC 2.3.3.1, 2.3.3.3, 4.1.3.7), encoded by 1005508.3.1000.peg.
- ATP + Oxaloacetate -> ADP + CO2 + Phosphoenolpyruvate in the cytosol. phosphoenolpyruvate carboxykinase (EC 4.1.1.49), no gene assigned.
- L-malate + NAD+ -> CO2 + NADH + Pyruvate in the cytosol. malic enzyme (NAD) (EC 1.1.1.38), encoded by BE99_RS14945.
- Citrate -> Acetate + Oxaloacetate in the cytosol. Citrate Lyase (EC 4.1.3.6), encoded by BE99_RS21045 or BE99_RS21050 or BE99_RS21040.
- FADH2 + Ubiquinone-8 <-> FAD + Ubiquinol-8 in the cytosol. succinate dehyrdogenase (EC 1.3.99.1), encoded by ((BE99_RS20585 or BE99_RS00550) and (BE99_RS20580 or BE99_RS00555)) or BE99_RS0125625 or BE99_RS20590.